Model Exported from COBRA Toolbox (duartetorreserick/Genome-scale_metabolic_reconstruction): pyridoxal 5'-phosphate salvage II (plants)
Organism: an organism or community that the file does not name
3 reactions and 2 genes.
The model file names no subsystems; reactions are grouped by the subsystem or pathway that their identifiers have in BiGG, VMH, KEGG or MetaCyc, so a group may be only a fragment of its pathway.

1. pyridoxamine-5'-phosphate phosphohydrolase, EC 3.1.3.74
   H2O + pyridoxamine 5'-phosphate -> phosphate + pyridoxamine  (cytosol)

2. pyridoxine-5'-phosphate phosphohydrolase, EC 3.1.3.74
   H2O + pyridoxine 5'-phosphate -> phosphate + pyridoxine  (cytosol)

3. Pyridoxine:NADP+ 4-oxidoreductase, EC 1.1.1.65
   NADP+ + pyridoxine <-> H+ + NADPH + pyridoxal  (cytosol)
   Genes: G_PHVUL.009G049500 [PHVUL.009G049500] or G_PHVUL.006G028400 [PHVUL.006G028400]

Genes: G_PHVUL.009G049500, G_PHVUL.006G028400